Cardiolipin Biosynthesis CL(a-13:0/i-21:0/a-13:0/i-13:0) (SMP0048180, PW049086)

Organism: Homo sapiens
Category: Disease

Reactions
1. NADH + Dihydroxyacetone phosphate + Hydrogen Ion => NAD + Glycerol 3-phosphate; catalysed by Glycerol-3-phosphate dehydrogenase [NAD(+)], cytoplasmic (GPD1)
2. Anteisotridecanoyl-CoA + Glycerol 3-phosphate => Coenzyme A + LPA(a-13:0/0:0); catalysed by Glycerol-3-phosphate acyltransferase 1, mitochondrial (GPAM)
3. Isoheneicosanoyl-CoA + LPA(a-13:0/0:0) => Coenzyme A + PA(a-13:0/i-21:0); catalysed by 1-acyl-sn-glycerol-3-phosphate acyltransferase epsilon (AGPAT5)
4. Cytidine triphosphate + PA(a-13:0/i-21:0) => CDP-DG(a-13:0/i-21:0) + Pyrophosphate; catalysed by Phosphatidate cytidylyltransferase 2 (CDS2); EC 2.7.7.41
5. CDP-DG(a-13:0/i-21:0) + Glycerol 3-phosphate => Cytidine monophosphate + PGP(a-13:0/i-21:0); catalysed by CDP-diacylglycerol--glycerol-3-phosphate 3-phosphatidyltransferase, mitochondrial (PGS1); EC 2.7.8.5
6. PGP(a-13:0/i-21:0) + Water => PG(a-13:0/i-21:0) + Phosphate; catalysed by Phosphatidylglycerophosphatase and protein-tyrosine phosphatase 1 (PTPMT1)
7. PG(a-13:0/i-21:0) + CDP-DG(a-13:0/i-13:0) => Cytidine monophosphate + CL(a-13:0/i-21:0/a-13:0/i-13:0); catalysed by Cardiolipin synthase (CRLS1)

Linked pathways
Glycolysis via Dihydroxyacetone phosphate

Proteins
Phosphatidate cytidylyltransferase 2 (CDS2, O95674); Cardiolipin synthase (CRLS1, Q9UJA2); CDP-diacylglycerol--glycerol-3-phosphate 3-phosphatidyltransferase, mitochondrial (PGS1, Q32NB8); Glycerol-3-phosphate acyltransferase 1, mitochondrial (GPAM, Q9HCL2); Glycerol-3-phosphate dehydrogenase [NAD(+)], cytoplasmic (GPD1, P21695); Phosphatidylglycerophosphatase and protein-tyrosine phosphatase 1 (PTPMT1, Q8WUK0); 1-acyl-sn-glycerol-3-phosphate acyltransferase epsilon (AGPAT5, Q9NUQ2)

Metabolites
Anteisotridecanoyl-CoA; CDP-DG(a-13:0/i-13:0); CDP-DG(a-13:0/i-21:0); CL(a-13:0/i-21:0/a-13:0/i-13:0); Coenzyme A; Cytidine monophosphate; Cytidine triphosphate; Dihydroxyacetone phosphate; Glycerol 3-phosphate; Hydrogen Ion; Isoheneicosanoyl-CoA; LPA(a-13:0/0:0); NAD; NADH; PA(a-13:0/i-21:0); PG(a-13:0/i-21:0); PGP(a-13:0/i-21:0); Phosphate; Pyrophosphate; Water

Summary
Cardiolipin (CL) is an important component of the inner mitochondrial membrane where it constitutes about 20% of the total lipid composition. It is essential for the optimal function of numerous enzymes that are involved in mitochondrial energy metabolism. (Wikipedia) Cardiolipin biosynthesis occurs mainly in the mitochondria, but there also exists an alternative synthesis route for CDP-diacylglycerol that takes place in the endoplasmic reticulum. This second route may supplement this pathway. All membrane-localized enzymes are coloured dark green in the image. First, dihydroxyacetone phosphate (or glycerone phosphate) from glycolysis is used by the cytosolic enzyme glycerol-3-phosphate dehydrogenase [NAD(+)] to synthesize sn-glycerol 3-phosphate. Second, the mitochondrial outer membrane enzyme glycerol-3-phosphate acyltransferase esterifies an acyl-group to the sn-1 position of sn-glycerol 3-phosphate to form 1-acyl-sn-glycerol 3-phosphate (lysophosphatidic acid or LPA). Third, the enzyme 1-acyl-sn-glycerol-3-phosphate acyltransferase converts LPA into phosphatidic acid (PA or 1,2-diacyl-sn-glycerol 3-phosphate) by esterifying an acyl-group to the sn-2 position of the glycerol backbone. PA is then transferred to the inner mitochondrial membrane to continue cardiolipin synthesis. Fourth, magnesium-dependent phosphatidate cytidylyltransferase catalyzes the conversion of PA into CDP-diacylglycerol. Fifth, CDP-diacylglycerol--glycerol-3-phosphate 3-phosphatidyltransferase synthesizes phosphatidylglycerophosphate (PGP). Sixth, phosphatidylglycerophosphatase and protein-tyrosine phosphatase dephosphorylates PGP to form phosphatidylglycerol (PG). Last, cardiolipin synthase catalyzes the synthesis of cardiolipin by transferring a phosphatidyl group from a second CDP-diacylglycerol to PG. It requires a divalent metal cation cofactor. Newly synthesized cardiolipins undergo remodeling, a process carried out by the enzyme tafazzin. A mutated tafazzin gene disrupts this post-synthetic remodeling and causes Barth syndrome (BTHS), an X-linked human disease (PMID: 16973164). BTHS patients seem to lack acyl specificity and consequently, many potential cardiolipin species can exist (PMID: 16226238).

References
PMID 16678169, PMID 21173190, PMID 22409430, PMID 18238778, PMID 16460752, PMID 24549054, PMID 7772607, PMID 14702039, PMID 17974005